AGORA2 Escherichia coli 174750: Phenylpropanoid biosynthesis
Organism: Escherichia coli 174750
4 reactions and 2 genes.

1. Coniferyl aldehyde:NADP oxidoreductase (CALDHOR)
   Coniferaldehyde + Water + Nicotinamide adenine dinucleotide phosphate <-> Ferulate + 2 proton + Nicotinamide adenine dinucleotide phosphate - reduced  (cytosol)
   Genes: WP_001295619.1 or EC174750_RS16330

2. Coniferyl aldehyde:NAD oxidoreductase (CALDOR)
   Coniferaldehyde + Water + Nicotinamide adenine dinucleotide <-> Ferulate + 2 proton + Nicotinamide adenine dinucleotide - reduced  (cytosol)
   Genes: EC174750_RS16330 or WP_001295619.1

3. sinapoyl aldehyde:NADP oxidoreductase (SALDOR)
   Water + Nicotinamide adenine dinucleotide phosphate + Sinapaldehyde <-> 2 proton + Nicotinamide adenine dinucleotide phosphate - reduced + Sinapate  (cytosol)
   Genes: EC174750_RS16330 or WP_001295619.1

4. sinapoyl aldehyde:NAD oxidoreductase (SPLALDOR)
   Water + Nicotinamide adenine dinucleotide + Sinapaldehyde <-> 2 proton + Nicotinamide adenine dinucleotide - reduced + Sinapate  (cytosol)
   Genes: WP_001295619.1 or EC174750_RS16330